L-isoleucine biosynthesis I (from threonine) in an organism or community that the file does not name
Subsystem of GCA_003269275.1 (dienerlab/2026_strain_course), a genome-scale metabolic model of an organism or community that the file does not name. It holds 24 reactions and 7 genes.

- L-Serine -> Pyruvate + NH3 in the cytosol. L-serine ammonia-lyase (EC 4.3.1.19), encoded by QLTS01000002_1_117.
- H+ + 2 Pyruvate -> CO2 + ALCTT in the cytosol. pyruvate:pyruvate acetaldehydetransferase (decarboxylating) (EC 2.2.1.6), encoded by QLTS01000001_1_673 or QLTS01000012_1_50 or QLTS01000012_1_9.
- ALCTT + TPP <-> Pyruvate + 2-Hydroxyethyl-ThPP in the cytosol. 2-Acetolactate pyruvate-lyase (carboxylating) (EC 2.2.1.6), encoded by QLTS01000001_1_673 or QLTS01000012_1_50 or QLTS01000012_1_9.
- H+ + Pyruvate + TPP -> CO2 + 2-Hydroxyethyl-ThPP in the cytosol. pyruvate:thiamin diphosphate acetaldehydetransferase (decarboxylating) (EC 2.2.1.6), encoded by QLTS01000001_1_673 or QLTS01000012_1_50 or QLTS01000012_1_9.
- 2-Hydroxyethyl-ThPP + 2-Oxobutyrate <-> TPP + 2-Aceto-2-hydroxybutanoate in the cytosol. (S)-2-Aceto-2-hydroxybutanoate pyruvate-lyase (carboxylating) (EC 2.2.1.6), encoded by QLTS01000001_1_673 or QLTS01000012_1_50 or QLTS01000012_1_9.
- TPP + (2S)-2-hydroxy-2-methyl-3-oxobutanoate <-> Pyruvate + 2-Hydroxyethyl-ThPP in the cytosol. (S)-2-Acetolactate pyruvate-lyase (carboxylating) (EC 2.2.1.6), encoded by QLTS01000001_1_673 or QLTS01000012_1_50 or QLTS01000012_1_9.
- H+ + Pyruvate + 2-Oxobutyrate -> CO2 + 2-Aceto-2-hydroxybutanoate in the cytosol. pyruvate:2-oxobutanoate acetaldehydetransferase (decarboxylating) (EC 2.2.1.6), encoded by QLTS01000001_1_673 or QLTS01000012_1_50 or QLTS01000012_1_9.
- 2-Aceto-2-hydroxybutanoate <-> (R)-3-Hydroxy-3-methyl-2-oxopentanoate in the cytosol. (S)-2-Aceto-2-hydroxybutanoate:NADP+ oxidoreductase (isomerizing) (EC 1.1.1.86), encoded by QLTS01000001_1_677.
- NADP + 2,3-Dihydroxy-3-methylvalerate <-> H+ + NADPH + (R)-3-Hydroxy-3-methyl-2-oxopentanoate in the cytosol. (R)-2,3-Dihydroxy-3-methylpentanoate:NADP+ oxidoreductase (isomerizing) (EC 1.1.1.86), encoded by QLTS01000001_1_677.
- H+ + NADPH + 2-Aceto-2-hydroxybutanoate <-> NADP + 2,3-Dihydroxy-3-methylvalerate in the cytosol. ketol-acid reductoisomerase (2-Acetolactate) (EC 1.1.1.86), encoded by QLTS01000001_1_677.
- 2,3-Dihydroxy-3-methylvalerate -> H2O + 3MOP in the cytosol. (R)-2,3-Dihydroxy-3-methylpentanoate hydro-lyase (EC 4.2.1.9), encoded by QLTS01000001_1_388.
- 2-Oxoglutarate + L-Isoleucine <-> L-Glutamate + 3MOP in the cytosol. L-Isoleucine:2-oxoglutarate aminotransferase (EC 2.6.1.42), no gene assigned.
- 2-Oxoglutarate + L-Leucine <-> L-Glutamate + 4MOP in the cytosol. L-Leucine:2-oxoglutarate aminotransferase (EC 2.6.1.42), no gene assigned.
- 2-Oxoglutarate + L-Valine <-> L-Glutamate + 3-Methyl-2-oxobutanoate in the cytosol. L-Valine:2-oxoglutarate aminotransferase (EC 2.6.1.42), no gene assigned.
- 2,3-Dihydroxy-3-methylvalerate -> H2O + (R)-2-Oxo-3-methylpentanoate in the cytosol. dihydroxy-acid dehydratase (2,3-dihydroxy-3-methylpentanoate) (EC 4.2.1.9), encoded by QLTS01000001_1_388.
- H+ + 2 Pyruvate -> CO2 + (2S)-2-hydroxy-2-methyl-3-oxobutanoate in the cytosol. pyruvate:pyruvate acetaldehydetransferase (decarboxylating) (EC 2.2.1.6), encoded by QLTS01000001_1_673 or QLTS01000012_1_50 or QLTS01000012_1_9.
- NADP + (2R)-2,3-dihydroxy-3-methylbutanoate <-> H+ + NADPH + (2S)-2-hydroxy-2-methyl-3-oxobutanoate in the cytosol. (R)-2,3-Dihydroxy-3-methylbutanoate:NADP+ oxidoreductase (isomerizing) (EC 1.1.1.86), encoded by QLTS01000001_1_677.
- (2S)-2-hydroxy-2-methyl-3-oxobutanoate <-> 2-Oxo-3-hydroxyisovalerate in the cytosol. (S)-2-Acetolactate methylmutase (EC 1.1.1.86), encoded by QLTS01000001_1_677.
- NADP + 2,3-Dihydroxy-isovalerate <-> H+ + NADPH + 2-Oxo-3-hydroxyisovalerate in the cytosol. (R)-2,3-Dihydroxy-3-methylbutanoate:NADP+ oxidoreductase (isomerizing) (EC 1.1.1.86), encoded by QLTS01000001_1_677.
- H+ + ALCTT + NADPH -> NADP + 2,3-Dihydroxy-isovalerate in the cytosol. 2,3-Dihydroxy-3-methylbutanoate:NADP+ oxidoreductase (isomerizing) (EC 1.1.1.86), encoded by QLTS01000001_1_677.
- 2,3-Dihydroxy-isovalerate -> H2O + 3-Methyl-2-oxobutanoate in the cytosol. 2,3-Dihydroxy-3-methylbutanoate hydro-lyase (EC 4.2.1.9), encoded by QLTS01000001_1_388.
- L-Threonine -> NH3 + 2-Oxobutyrate in the cytosol. L-threonine ammonia-lyase (2-oxobutanoate-forming) (EC 4.3.1.19), encoded by QLTS01000005_1_113.
- (2R)-2,3-dihydroxy-3-methylbutanoate -> H2O + 3-Methyl-2-oxobutanoate in the cytosol. (R)-2,3-Dihydroxy-3-methylbutanoate hydro-lyase (EC 4.2.1.9), encoded by QLTS01000001_1_388.
- H2O + 2-iminiopropanoate -> Pyruvate + NH3 in the cytosol. 2-iminopropanoate deaminase (EC 3.5.99.10), no gene assigned.

Genes: QLTS01000001_1_673, QLTS01000012_1_50, QLTS01000012_1_9, QLTS01000002_1_117, QLTS01000005_1_113, QLTS01000001_1_388, QLTS01000001_1_677